Cofactor and Prosthetic Group Biosynthesis in Echinicola vietnamensis DSM 17526
Subsystem of KBase model GCF_000325705.1, a genome-scale metabolic model of Echinicola vietnamensis DSM 17526. It holds 4 reactions and 7 genes.
The model file names no subsystems; reactions are grouped by the subsystem or pathway that their identifiers have in BiGG, VMH, KEGG or MetaCyc, so a group may be only a fragment of its pathway.

reaction | equation | compartment | EC | gene rule | PMID
rxn08180_c0: Biotin synthase | S-Adenosyl-L-methionine + S + Dethiobiotin => L-Methionine + H+ + BIOT + 5'-Deoxyadenosine | cytosol | 2.8.1.6 | ECHVI_RS12505 | -
rxn05293_c0: 2C-methyl-D-erythritol 2,4 cyclodiphosphate dehydratase | NADH + H+ + 2-C-methyl-D-erythritol2-4-cyclodiphosphate => H2O + NAD + 1-Hydroxy-2-methyl-2-butenyl 4-diphosphate | cytosol | - | ECHVI_RS10370 | -
rxn09310_c0: thiazole phosphate synthesis | ATP + L-Tyrosine + L-Cysteine + 1-deoxy-D-xylulose5-phosphate => H2O + CO2 + PPi + AMP + L-Alanine + 2 H+ + 4-Methyl-5--2-phosphoethyl-thiazole + 4-Hydroxy-benzylalcohol | cytosol | - | ECHVI_RS05745 and ECHVI_RS20280 and ECHVI_RS17345 and ECHVI_RS09260 and ECHVI_RS16445 | -
rxn10094_c0: S-adenosylmethione:2-demethylmenaquinone methyltransferase | S-Adenosyl-L-methionine + 2-Demethylmenaquinone 8 => S-Adenosyl-homocysteine + H+ + Menaquinone 8 | cytosol | - | - | -

Genes: ECHVI_RS12505, ECHVI_RS10370, ECHVI_RS05745, ECHVI_RS20280, ECHVI_RS17345, ECHVI_RS09260, ECHVI_RS16445